stearate biosynthesis I (animals and fungi) in Akkermansia muciniphila
Subsystem of YL44 (AGStecher/OMM12-Resource), a genome-scale metabolic model of Akkermansia muciniphila. It holds 47 reactions.

1. Butanoate:CoA ligase (AMP-forming) (rxn00873_c0), EC 6.2.1.3
   ATP + CoA + Butyrate => PPi + H+ + AMP + Butyryl-CoA  (cytosol)

2. FACOAL140(ISO) (rxn05247_c0), EC 6.2.1.3
   ATP + CoA + fa1 => PPi + AMP + fa1coa  (cytosol)

3. FACOAL150(anteiso) (rxn05248_c0), EC 6.2.1.3
   ATP + CoA + fa4 => PPi + AMP + fa4coa  (cytosol)

4. FACOAL150(ISO) (rxn05249_c0), EC 6.2.1.3
   ATP + CoA + fa3 => PPi + AMP + fa3coa  (cytosol)

5. FACOAL160(ISO) (rxn05250_c0), EC 6.2.1.3
   ATP + CoA + fa6 => PPi + AMP + fa6coa  (cytosol)

6. FACOAL170(anteiso) (rxn05251_c0), EC 6.2.1.3
   ATP + CoA + fa12 => PPi + AMP + fa12coa  (cytosol)

7. FACOAL170(ISO) (rxn05252_c0), EC 6.2.1.3
   ATP + CoA + fa11 => PPi + AMP + fa11coa  (cytosol)

8. fatty-acid-CoA ligase (decanoate transport via vectoral Co-A coupling) (rxn08448_c0), EC 6.2.1.3
   ATP [cytosol] + CoA [cytosol] + H+ [extracellular space] + Decanoate [extracellular space] => PPi [cytosol] + 2 H+ [cytosol] + AMP [cytosol] + Decanoyl-CoA [cytosol]

9. decanoyl-CoA hydrolase (rxn08439_c0), EC 3.1.2.2
   H2O + Decanoyl-CoA => H+ + CoA + Decanoate  (cytosol)

10. fatty-acid--CoA ligase (decanoate), peroxisomal (rxn09453_c0), EC 6.2.1.3
   ATP + CoA + Decanoate => PPi + H+ + AMP + Decanoyl-CoA  (cytosol)

11. fatty-acid-CoA ligase (dodecanoate transport via vectoral Co-A coupling) (rxn08449_c0), EC 6.2.1.3
   ATP [cytosol] + CoA [cytosol] + H+ [extracellular space] + ddca [extracellular space] => PPi [cytosol] + 2 H+ [cytosol] + AMP [cytosol] + Lauroyl-CoA [cytosol]

12. lauroyl-CoA hydrolase (rxn08440_c0), EC 3.1.2.2
   H2O + Lauroyl-CoA => H+ + CoA + ddca  (cytosol)

13. acyl-coenzyme A ligase (rxn09452_c0), EC 6.2.1.3
   ATP + CoA + ddca => PPi + H+ + AMP + Lauroyl-CoA  (cytosol)

14. fatty-acid-CoA ligase (tetradecanoate transport via vectoral Co-A coupling) (rxn08450_c0), EC 6.2.1.3
   ATP [cytosol] + CoA [cytosol] + H+ [extracellular space] + Myristic acid [extracellular space] => PPi [cytosol] + 2 H+ [cytosol] + AMP [cytosol] + Myristoyl-CoA [cytosol]

15. myristoyl-CoA hydrolase (rxn08441_c0), EC 3.1.2.2
   H2O + Myristoyl-CoA => H+ + CoA + Myristic acid  (cytosol)

16. acyl-coenzyme A ligase (rxn05736_c0), EC 6.2.1.3
   ATP + CoA + Myristic acid => PPi + H+ + AMP + Myristoyl-CoA  (cytosol)

17. fatty-acid-CoA ligase (tetradecenoate transport via vectoral Co-A coupling) (rxn08451_c0), EC 6.2.1.3
   ATP [cytosol] + CoA [cytosol] + H+ [extracellular space] + tetradecenoate [extracellular space] => PPi [cytosol] + H+ [cytosol] + AMP [cytosol] + Tetradecenoyl-CoA [cytosol]

18. fatty-acid-CoA ligase (hexadecanoate transport via vectoral Co-A coupling) (rxn08452_c0), EC 6.2.1.3
   ATP [cytosol] + CoA [cytosol] + H+ [extracellular space] + Palmitate [extracellular space] => PPi [cytosol] + 2 H+ [cytosol] + AMP [cytosol] + Palmitoyl-CoA [cytosol]

19. Palmitoyl-CoA hydrolase (rxn00943_c0), EC 3.1.2.2
   H2O + Palmitoyl-CoA => H+ + CoA + Palmitate  (cytosol)

20. Palmitate:CoA ligase (AMP-forming) (rxn00947_c0), EC 6.2.1.3
   ATP + CoA + Palmitate => PPi + H+ + AMP + Palmitoyl-CoA  (cytosol)

21. fatty-acid-CoA ligase (hexadecenoate transport via vectoral Co-A coupling) (rxn08453_c0), EC 6.2.1.3
   ATP [cytosol] + CoA [cytosol] + H+ [extracellular space] + hexadecenoate [extracellular space] => PPi [cytosol] + H+ [cytosol] + AMP [cytosol] + Hexadecenoyl-CoA [cytosol]

22. fatty-acid-CoA ligase (octadecanoate transport via vectoral Co-A coupling) (rxn08454_c0), EC 6.2.1.3
   ATP [cytosol] + CoA [cytosol] + H+ [extracellular space] + ocdca [extracellular space] => PPi [cytosol] + 2 H+ [cytosol] + AMP [cytosol] + strcoa [cytosol]

23. Stearoyl-CoA hydrolase (rxn08444_c0), EC 3.1.2.2
   H2O + strcoa => H+ + CoA + ocdca  (cytosol)

24. acyl-coenzyme A ligase (rxn09449_c0), EC 6.2.1.3
   ATP + CoA + ocdca => PPi + H+ + AMP + strcoa  (cytosol)

25. fatty-acid-CoA ligase (octadecenoate transport via vectoral Co-A coupling) (rxn08455_c0), EC 6.2.1.3
   ATP [cytosol] + CoA [cytosol] + H+ [extracellular space] + octadecenoate [extracellular space] => PPi [cytosol] + H+ [cytosol] + AMP [cytosol] + Octadecenoyl-CoA [cytosol]

26. fatty-acid-CoA ligase (hexanoate transport via vectoral Co-A coupling) (rxn08456_c0), EC 6.2.1.3
   ATP [cytosol] + CoA [cytosol] + H+ [extracellular space] + Hexanoate [extracellular space] => PPi [cytosol] + 2 H+ [cytosol] + AMP [cytosol] + Hexanoyl-CoA [cytosol]

27. fatty-acid-CoA ligase (octanoate transport via vectoral Co-A coupling) (rxn08457_c0), EC 6.2.1.3
   ATP [cytosol] + CoA [cytosol] + H+ [extracellular space] + octanoate [extracellular space] => PPi [cytosol] + 2 H+ [cytosol] + AMP [cytosol] + Octanoyl-CoA [cytosol]

28. octanoyl-CoA ligase (rxn09444_c0), EC 6.2.1.3
   ATP + CoA + octanoate => PPi + H+ + AMP + Octanoyl-CoA  (cytosol)

29. fatty-acid--CoA ligase (octadecynoate) (rxn09447_c0), EC 6.2.1.3
   ATP + CoA + octadecynoate => PPi + AMP + Octadecynoyl-CoA  (cytosol)

30. fatty-acid--CoA ligase (Iso-C16:1) (rxn10019_c0), EC 6.2.1.3
   ATP + CoA + Fatty acid (Iso-C16:1) <=> PPi + H+ + AMP + Iso-C16:1 CoA  (cytosol)

31. fatty-acid--CoA ligase (anteiso-C17:1) (rxn10020_c0), EC 6.2.1.3
   ATP + CoA + Fatty acid (Anteiso-C17:1) <=> PPi + H+ + AMP + Anteiso-C17:1 CoA  (cytosol)

32. fatty-acid--CoA ligase (Iso-C17:1) (rxn10021_c0), EC 6.2.1.3
   ATP + CoA + Fatty acid (Iso-C17:1) <=> PPi + H+ + AMP + Iso-C17:1 CoA  (cytosol)

33. fatty-acid--CoA ligase (Iso-C14:0) (rxn10404_c0), EC 6.2.1.3
   ATP + CoA + fa1 => PPi + AMP + Iso-C14:0 CoA  (cytosol)

34. fatty-acid--CoA ligase (anteiso-C15:0) (rxn10405_c0), EC 6.2.1.3
   ATP + CoA + fa4 => PPi + AMP + Anteiso-C15:0 CoA  (cytosol)

35. fatty-acid--CoA ligase (Iso-C15:0) (rxn10406_c0), EC 6.2.1.3
   ATP + CoA + fa3 => PPi + AMP + Iso-C15:0 CoA  (cytosol)

36. fatty-acid--CoA ligase (Iso-C16:0) (rxn10407_c0), EC 6.2.1.3
   ATP + CoA + fa6 => PPi + AMP + Iso-C16:0 CoA  (cytosol)

37. fatty-acid--CoA ligase (Iso-C17:0) (rxn10409_c0), EC 6.2.1.3
   ATP + CoA + fa11 => PPi + AMP + Iso-C17:0 CoA  (cytosol)

38. Icosanoyl-CoA hydrolase (rxn11710_c0), EC 3.1.2.2
   H2O + Icosanoyl-CoA => 2 H+ + CoA + Arachidic acid  (cytosol)

39. Oleoyl-CoA hydrolase (rxn11711_c0), EC 3.1.2.2
   H2O + Oleoyl-CoA => H+ + CoA + Oleate  (cytosol)

40. acyl coa transferase (c18:1(c9)) (rxn12282_c0), EC 6.2.1.3
   ATP + CoA + Oleate => PPi + H+ + AMP + cis-octadec-9-enoyl-coa  (cytosol)

41. Linoleoyl-CoA hydrolase (rxn11712_c0), EC 3.1.2.2
   H2O + Linoleoyl-CoA => 2 H+ + CoA + Linoleate  (cytosol)

42. rxn11713 (rxn11713_c0), EC 3.1.2.2
   H2O + alpha-Linolenoyl-CoA => 2 H+ + CoA + Linolenate  (cytosol)

43. rxn11714 (rxn11714_c0), EC 3.1.2.2
   H2O + (5Z,8Z,11Z,14Z,17Z)-Icosapentaenoyl-CoA => 2 H+ + CoA + Eicosapentaenoic acid  (cytosol)

44. rxn11715 (rxn11715_c0), EC 3.1.2.2
   H2O + (4Z,7Z,10Z,13Z,16Z,19Z)-Docosahexaenoyl-CoA => 2 H+ + CoA + Docosahexaenoic acid  (cytosol)

45. rxn11716 (rxn11716_c0), EC 3.1.2.2
   H2O + gamma-Linolenoyl-CoA => 2 H+ + CoA + Gamolenic acid  (cytosol)

46. rxn11717 (rxn11717_c0), EC 3.1.2.2
   H2O + 8,11,14-Icosatrienoyl-CoA => 2 H+ + CoA + 8,11,14-Icosatrienoate  (cytosol)

47. rxn11718 (rxn11718_c0), EC 3.1.2.2
   H2O + Arachidonyl-CoA => 2 H+ + CoA + Arachidonate  (cytosol)